Pathway: Pantothenate and CoA biosynthesis - Francisella philomiragia O#319-036
KEGG pathway fpm00770
Organism: Francisella philomiragia O#319-036 (Prokaryotes > Bacteria > other Gammaproteobacteria > Francisella)
The steps and any description are KEGG's general ones. This genome's genes are matched to them by orthology.
Class: Metabolism > Metabolism of cofactors and vitamins

Coenzyme A biosynthesis, pantothenate => CoA (module M00120, complete in this genome)
Step 1: Pantothenate => D-4'-Phosphopantothenate. ATP + Pantothenate <=> ADP + D-4'-Phosphopantothenate (R03018, EC 2.7.1.33). Catalysed by type III pantothenate kinase: coaX (LA56_1171), coaX (LA56_835).
Step 2: D-4'-Phosphopantothenate => (R)-4'-Phosphopantothenoyl-L-cysteine. CTP + D-4'-Phosphopantothenate + L-Cysteine <=> CMP + Diphosphate + (R)-4'-Phosphopantothenoyl-L-cysteine (R04231, EC 6.3.2.5). Catalysed by phosphopantothenoylcysteine decarboxylase / phosphopantothenate---cysteine ligase: coaBC (LA56_300).
Step 3: (R)-4'-Phosphopantothenoyl-L-cysteine => Pantetheine 4'-phosphate. (R)-4'-Phosphopantothenoyl-L-cysteine <=> Pantetheine 4'-phosphate + CO2 (R03269, EC 4.1.1.36). Catalysed by phosphopantothenoylcysteine decarboxylase / phosphopantothenate---cysteine ligase: coaBC.
Step 4: Pantetheine 4'-phosphate <=> Dephospho-CoA. ATP + Pantetheine 4'-phosphate <=> Diphosphate + Dephospho-CoA (R03035, EC 2.7.7.3). Catalysed by pantetheine-phosphate adenylyltransferase: coaD (LA56_188).
Step 5: Dephospho-CoA => CoA. ATP + Dephospho-CoA <=> ADP + CoA (R00130, EC 2.7.1.24). Catalysed by dephospho-CoA kinase: coaE (LA56_1037).

Pantothenate biosynthesis, valine/L-aspartate => pantothenate (module M00119, partly present)
Step 1: L-Valine <=> 3-Methyl-2-oxobutanoic acid. L-Valine + 2-Oxoglutarate <=> 3-Methyl-2-oxobutanoic acid + L-Glutamate (R01214, EC 2.6.1.42). Catalysed by branched-chain amino acid aminotransferase: ilvE (LA56_1405).
Step 2: 3-Methyl-2-oxobutanoic acid => 2-Dehydropantoate. 5,10-Methylenetetrahydrofolate + 3-Methyl-2-oxobutanoic acid + H2O <=> Tetrahydrofolate + 2-Dehydropantoate (R01226, EC 2.1.2.11). Catalysed by 3-methyl-2-oxobutanoate hydroxymethyltransferase: panB (LA56_832).
Step 3: 2-Dehydropantoate <=> (R)-Pantoate. (R)-Pantoate + NADP+ <=> 2-Dehydropantoate + NADPH + H+ (R02472, EC 1.1.1.169). Catalysed by 2-dehydropantoate 2-reductase: LA56_831.
Step 4: New starting compound: L-Aspartate => beta-Alanine. L-Aspartate <=> beta-Alanine + CO2 (R00489, EC 4.1.1.11). Catalysed by aspartate 1-decarboxylase: panD (LA56_834).
Step 5: (R)-Pantoate + beta-Alanine => Pantothenate. ATP + (R)-Pantoate + beta-Alanine <=> AMP + Diphosphate + Pantothenate (R02473, EC 6.3.2.1). Catalysed by pantoate--beta-alanine ligase: panC (LA56_833).

Further reactions
- CoA + Apo-[acyl-carrier protein] => Acyl-carrier protein + Adenosine 3',5'-bisphosphate. CoA + Apo-[acyl-carrier protein] <=> Adenosine 3',5'-bisphosphate + Acyl-carrier protein (R01625, EC 2.7.8.-). Catalysed by 4'-phosphopantetheinyl transferase: LA56_1277.
- Pyruvate => (S)-2-Acetolactate. (S)-2-Acetolactate + CO2 <=> 2 Pyruvate (R00226, EC 2.2.1.6). Catalysed by acetolactate synthase I/II/III large subunit: LA56_838, ilvB (LA56_612); acetolactate synthase I/III small subunit: LA56_611.
- (S)-2-Acetolactate => (R)-2,3-Dihydroxy-3-methylbutanoate. (R)-2,3-Dihydroxy-3-methylbutanoate + NADP+ <=> (S)-2-Acetolactate + NADPH + H+ (R04439, EC 1.1.1.86). Catalysed by ketol-acid reductoisomerase: ilvC (LA56_610).
- (R)-2,3-Dihydroxy-3-methylbutanoate => 3-Methyl-2-oxobutanoic acid. (R)-2,3-Dihydroxy-3-methylbutanoate <=> 3-Methyl-2-oxobutanoic acid + H2O (R04441, EC 4.2.1.9). Catalysed by dihydroxy-acid dehydratase: ilvD (LA56_613).
- Pantetheine => Pantetheine 4'-phosphate. ATP + Pantetheine <=> ADP + Pantetheine 4'-phosphate (R02971, EC 2.7.1.33). Catalysed by type III pantothenate kinase: coaX.
- N-((R)-Pantothenoyl)-L-cysteine => (R)-4'-Phosphopantothenoyl-L-cysteine. ATP + N-((R)-Pantothenoyl)-L-cysteine <=> ADP + (R)-4'-Phosphopantothenoyl-L-cysteine (R04391, EC 2.7.1.33). Catalysed by type III pantothenate kinase: coaX.

Modules complete in this genome
- Valine/isoleucine biosynthesis, pyruvate => valine / 2-oxobutanoate => isoleucine (M00019)
- Coenzyme A biosynthesis, pantothenate => CoA (M00120)
